A KEGG organism pathway
Organism: Kluyvera sp. CRP (Prokaryotes > Bacteria > Enterobacteria > Kluyvera) (part 3 of 3)
Derived from the reference map by orthology, which does not show that the pathway is active here.

## Further reactions
  Butanal <=> Butanoyl-CoA. Butanal + CoA + NAD+ <=> Butanoyl-CoA + NADH + H+ (R01172, EC 1.2.1.10). Catalysed by acetaldehyde dehydrogenase (acetylating): K7B04_14130; acetaldehyde dehydrogenase / alcohol dehydrogenase: adhE; acetaldehyde dehydrogenase: K7B04_18205.
  Butanoyl-CoA <=> Crotonoyl-CoA. Butanoyl-CoA + NAD+ <=> Crotonoyl-CoA + NADH + H+ (R01171, EC 1.3.1.44). Catalysed by enoyl-[acyl-carrier protein] reductase / trans-2-enoyl-CoA reductase (NAD+): K7B04_04160.
  Benzoyl phosphate <=> Benzoate. Benzoyl phosphate + H2O <=> Benzoate + Orthophosphate (R01421, EC 3.6.1.7). Catalysed by acylphosphatase: yccX (K7B04_13720).
  D-Glucuronate <=> D-Fructuronate (R01482, EC 5.3.1.12). Catalysed by glucuronate isomerase: uxaC.
  Pyridoxine <=> Pyridoxal. Pyridoxine + NADP+ <=> Pyridoxal + NADPH + H+ (R01708, EC 1.1.1.65). Catalysed by pyridoxine 4-dehydrogenase: K7B04_18190.
  Pyridoxamine <=> Pyridoxal. Pyridoxamine + H2O + Oxygen <=> Pyridoxal + Ammonia + Hydrogen peroxide (R01710, EC 1.4.3.5). Catalysed by pyridoxamine 5'-phosphate oxidase: pdxH (K7B04_16635).
  Pyridoxine <=> Pyridoxal. Pyridoxine + Oxygen <=> Pyridoxal + Hydrogen peroxide (R01711, EC 1.4.3.5). Catalysed by pyridoxamine 5'-phosphate oxidase: pdxH.
  L-Homoserine <=> O-Phospho-L-homoserine. ATP + L-Homoserine <=> ADP + O-Phospho-L-homoserine (R01771, EC 2.7.1.39). Catalysed by homoserine kinase: thrB (K7B04_01510).
  O-Phospho-L-homoserine <=> L-Threonine. O-Phospho-L-homoserine + H2O <=> L-Threonine + Orthophosphate (R01466, EC 4.2.3.1). Catalysed by threonine synthase: thrC (K7B04_01505).
  L-Threonine <=> Glycine. L-Threonine <=> Glycine + Acetaldehyde (R00751, EC 4.1.2.48). Catalysed by threonine aldolase: ltaE (K7B04_13230).
  L-Homoserine <=> L-Aspartate 4-semialdehyde. L-Homoserine + NAD+ <=> L-Aspartate 4-semialdehyde + NADH + H+ (R01773, EC 1.1.1.3). Catalysed by bifunctional aspartokinase / homoserine dehydrogenase 1: thrA; bifunctional aspartokinase / homoserine dehydrogenase 2: K7B04_04425.
  L-Homoserine <=> L-Aspartate 4-semialdehyde. L-Homoserine + NADP+ <=> L-Aspartate 4-semialdehyde + NADPH + H+ (R01775, EC 1.1.1.3). Catalysed by bifunctional aspartokinase / homoserine dehydrogenase 1: thrA; bifunctional aspartokinase / homoserine dehydrogenase 2: K7B04_04425.
  L-Homoserine <=> O-Succinyl-L-homoserine. Succinyl-CoA + L-Homoserine <=> CoA + O-Succinyl-L-homoserine (R01777, EC 2.3.1.46). Catalysed by homoserine O-succinyltransferase/O-acetyltransferase: metA (K7B04_03525).
  Pectin <=> Pectate. Pectin + n H2O <=> n Methanol + Pectate (R02362, EC 3.1.1.11). Catalysed by pectinesterase: K7B04_12675, K7B04_16985.
  Pectate <=> 4-(4-Deoxy-alpha-D-gluc-4-enuronosyl)-D-galacturonate. Pectate <=> 4-(4-Deoxy-alpha-D-gluc-4-enuronosyl)-D-galacturonate + Pectate (R02361, EC 4.2.2.9). Catalysed by pectate disaccharide-lyase: K7B04_05140.
  4-(4-Deoxy-alpha-D-gluc-4-enuronosyl)-D-galacturonate <=> 5-Dehydro-4-deoxy-D-glucuronate. 4-(4-Deoxy-alpha-D-gluc-4-enuronosyl)-D-galacturonate <=> 2 5-Dehydro-4-deoxy-D-glucuronate (R04382, EC 4.2.2.6). Catalysed by oligogalacturonide lyase: K7B04_09080, K7B04_09515, K7B04_09535, K7B04_15850.
  L-Rhamnose <=> L-Rhamnulose (R02437, EC 5.3.1.14). Catalysed by L-rhamnose isomerase: rhaA (K7B04_04785).
  L-Rhamnulose <=> L-Rhamnulose 1-phosphate. ATP + L-Rhamnulose <=> ADP + L-Rhamnulose 1-phosphate (R03014, EC 2.7.1.5). Catalysed by rhamnulokinase: rhaB (K7B04_04780).
  L-Rhamnulose 1-phosphate <=> (S)-Lactaldehyde + Glycerone phosphate. L-Rhamnulose 1-phosphate <=> Glycerone phosphate + (S)-Lactaldehyde (R02263, EC 4.1.2.19). Catalysed by rhamnulose-1-phosphate aldolase: rhaD (K7B04_04790).
  (S)-Lactate <=> Pyruvate. (S)-Lactate + NAD+ <=> Pyruvate + NADH + H+ (R00703, EC 1.1.1.27). Catalysed by L-lactate dehydrogenase: K7B04_17720.
  D-Mannonate <=> D-Fructuronate. D-Mannonate + NAD+ <=> D-Fructuronate + NADH + H+ (R02454, EC 1.1.1.57). Catalysed by fructuronate reductase: K7B04_17810.
  4-Hydroxyphenylacetate <=> 3,4-Dihydroxyphenylacetate. 4-Hydroxyphenylacetate + Oxygen + NADH + H+ <=> 3,4-Dihydroxyphenylacetate + NAD+ + H2O (R02698, EC 1.14.14.9). Catalysed by 4-hydroxyphenylacetate 3-monooxygenase: hpaB (K7B04_10665); flavin reductase (NADH): K7B04_10670.
  N-Succinyl-LL-2,6-diaminoheptanedioate <=> LL-2,6-Diaminoheptanedioate. N-Succinyl-LL-2,6-diaminoheptanedioate + H2O <=> Succinate + LL-2,6-Diaminoheptanedioate (R02734, EC 3.5.1.18). Catalysed by succinyl-diaminopimelate desuccinylase: dapE (K7B04_22900).
  LL-2,6-Diaminoheptanedioate <=> meso-2,6-Diaminoheptanedioate (R02735, EC 5.1.1.7). Catalysed by diaminopimelate epimerase: dapF (K7B04_03965).
  meso-2,6-Diaminoheptanedioate <=> L-Lysine. meso-2,6-Diaminoheptanedioate <=> L-Lysine + CO2 (R00451, EC 4.1.1.20). Catalysed by diaminopimelate decarboxylase: lysA (K7B04_09580).
  Oxamate + Carbamoyl phosphate <=> Oxalureate. Carbamoyl phosphate + Oxamate <=> Orthophosphate + Oxalureate (R02937, EC 2.1.3.5). Catalysed by oxamate carbamoyltransferase: K7B04_18950.
  D-Fructose <=> D-Fructose 1-phosphate. Protein N(pi)-phospho-L-histidine + D-Fructose <=> Protein histidine + D-Fructose 1-phosphate (R03232, EC 2.7.1.202). Catalysed by fructose PTS system EIIA component: K7B04_13005; fructose PTS system EIIB component: K7B04_13010; fructose PTS system EIIBC or EIIC component: K7B04_13015, fruA (K7B04_21580).
  2-Carboxy-2,5-dihydro-5-oxofuran-2-acetate <=> 3-Carboxy-cis,cis-muconate (R03307, EC 5.5.1.2). Catalysed by 3-carboxy-cis,cis-muconate cycloisomerase: K7B04_16955.
  2-Carboxy-2,5-dihydro-5-oxofuran-2-acetate <=> 2-Oxo-2,3-dihydrofuran-5-acetate. 2-Carboxy-2,5-dihydro-5-oxofuran-2-acetate <=> 2-Oxo-2,3-dihydrofuran-5-acetate + CO2 (R03470, EC 4.1.1.44). Catalysed by 4-carboxymuconolactone decarboxylase: K7B04_04420, pcaC (K7B04_16965), K7B04_17430.
  Geraniol <=> Geranial. Geraniol + NADP+ <=> Geranial + NADPH + H+ (R03581, EC 1.1.1.183). Catalysed by alcohol/geraniol dehydrogenase (NADP+): K7B04_02215.
  7-Methyl-3-oxo-6-octenoyl-CoA <=> 5-Methylhex-4-enoyl-CoA + Acetyl-CoA. 7-Methyl-3-oxo-6-octenoyl-CoA + CoA <=> 5-Methylhex-4-enoyl-CoA + Acetyl-CoA (R08091, EC 2.3.1.16). Catalysed by acetyl-CoA acyltransferase: fadA, fadI.
  (2E)-5-Methylhexa-2,4-dienoyl-CoA <=> 3-Hydroxy-5-methylhex-4-enoyl-CoA. (2E)-5-Methylhexa-2,4-dienoyl-CoA + H2O <=> 3-Hydroxy-5-methylhex-4-enoyl-CoA (R08093, EC 4.2.1.17). Catalysed by enoyl-CoA hydratase: K7B04_17180; 3-hydroxyacyl-CoA dehydrogenase / enoyl-CoA hydratase / 3-hydroxybutyryl-CoA epimerase: fadJ; 3-hydroxyacyl-CoA dehydrogenase / enoyl-CoA hydratase / 3-hydroxybutyryl-CoA epimerase / enoyl-CoA isomerase: fadB.
  3-Hydroxy-5-methylhex-4-enoyl-CoA <=> 5-Methyl-3-oxo-4-hexenoyl-CoA. 3-Hydroxy-5-methylhex-4-enoyl-CoA + NAD+ <=> 5-Methyl-3-oxo-4-hexenoyl-CoA + NADH + H+ (R08094, EC 1.1.1.35). Catalysed by 3-hydroxyacyl-CoA dehydrogenase / enoyl-CoA hydratase / 3-hydroxybutyryl-CoA epimerase: fadJ; 3-hydroxyacyl-CoA dehydrogenase / enoyl-CoA hydratase / 3-hydroxybutyryl-CoA epimerase / enoyl-CoA isomerase: fadB.
  5-Methyl-3-oxo-4-hexenoyl-CoA <=> 3-Methylcrotonyl-CoA. 5-Methyl-3-oxo-4-hexenoyl-CoA + CoA <=> 3-Methylcrotonyl-CoA + Acetyl-CoA (R08095, EC 2.3.1.16). Catalysed by acetyl-CoA acyltransferase: fadA, fadI.
  O-Phospho-L-serine <=> 3-Phosphonooxypyruvate. O-Phospho-L-serine + 2-Oxoglutarate <=> 3-Phosphonooxypyruvate + L-Glutamate (R04173, EC 2.6.1.52). Catalysed by phosphoserine aminotransferase: serC (K7B04_13475).
  2,3,4,5-Tetrahydrodipicolinate <=> (2S,4S)-4-Hydroxy-2,3,4,5-tetrahydrodipicolinate. 2,3,4,5-Tetrahydrodipicolinate + NAD+ + H2O <=> (2S,4S)-4-Hydroxy-2,3,4,5-tetrahydrodipicolinate + NADH + H+ (R04198, EC 1.17.1.8). Catalysed by 4-hydroxy-tetrahydrodipicolinate reductase: dapB (K7B04_01300).
  2,3,4,5-Tetrahydrodipicolinate <=> (2S,4S)-4-Hydroxy-2,3,4,5-tetrahydrodipicolinate. 2,3,4,5-Tetrahydrodipicolinate + NADP+ + H2O <=> (2S,4S)-4-Hydroxy-2,3,4,5-tetrahydrodipicolinate + NADPH + H+ (R04199, EC 1.17.1.8). Catalysed by 4-hydroxy-tetrahydrodipicolinate reductase: dapB.
  3-Chloro-cis,cis-muconate <=> Protoanemonin. 3-Chloro-cis,cis-muconate <=> Protoanemonin + Hydrochloric acid + CO2 (R05390, EC 5.5.1.1). Catalysed by muconate cycloisomerase: K7B04_19165.
  Protoanemonin <=> cis-Acetylacrylate. Protoanemonin + H2O <=> cis-Acetylacrylate (R05510, EC 3.1.1.45). Catalysed by carboxymethylenebutenolidase: K7B04_03870.
  2,3,4,5-Tetrahydrodipicolinate <=> N-Succinyl-2-L-amino-6-oxoheptanedioate. Succinyl-CoA + 2,3,4,5-Tetrahydrodipicolinate + H2O <=> CoA + N-Succinyl-2-L-amino-6-oxoheptanedioate (R04365, EC 2.3.1.117). Catalysed by 2,3,4,5-tetrahydropyridine-2,6-dicarboxylate N-succinyltransferase: dapD (K7B04_00590).
  N-Succinyl-LL-2,6-diaminoheptanedioate <=> N-Succinyl-2-L-amino-6-oxoheptanedioate. N-Succinyl-LL-2,6-diaminoheptanedioate + 2-Oxoglutarate <=> N-Succinyl-2-L-amino-6-oxoheptanedioate + L-Glutamate (R04475, EC 2.6.1.17). Catalysed by acetylornithine/N-succinyldiaminopimelate aminotransferase: K7B04_07175.
  (1E,3E)-4-Hydroxybuta-1,3-diene-1,2,4-tricarboxylate <=> (1E)-4-Oxobut-1-ene-1,2,4-tricarboxylate. (1E)-4-Oxobut-1-ene-1,2,4-tricarboxylate <=> (1E,3E)-4-Hydroxybuta-1,3-diene-1,2,4-tricarboxylate (R07839, EC 5.3.2.8). Catalysed by 4-oxalomesaconate tautomerase: K7B04_17495.
  cis-4-Carboxymethylenebut-2-en-4-olide <=> 2-Maleylacetate. cis-4-Carboxymethylenebut-2-en-4-olide + H2O <=> 2-Maleylacetate (R03893, EC 3.1.1.45). Catalysed by carboxymethylenebutenolidase: K7B04_03870.
  4-Methylmuconolactone <=> 3-Methyl-cis,cis-hexadienedioate (R05300, EC 5.5.1.1). Catalysed by muconate cycloisomerase: K7B04_19165.
  trans-3-Chloro-2-propene-1-ol <=> trans-3-Chloroallyl aldehyde. trans-3-Chloro-2-propene-1-ol + NAD+ <=> trans-3-Chloroallyl aldehyde + NADH + H+ (R05233, EC 1.1.1.1). Catalysed by alcohol dehydrogenase: fucO; S-(hydroxymethyl)glutathione dehydrogenase / alcohol dehydrogenase: K7B04_18085; acetaldehyde dehydrogenase / alcohol dehydrogenase: adhE; alcohol dehydrogenase, propanol-preferring: adhP; alcohol dehydrogenase: yiaY.
  cis-3-Chloro-2-propene-1-ol <=> cis-3-Chloroallyl aldehyde. cis-3-Chloro-2-propene-1-ol + NAD+ <=> cis-3-Chloroallyl aldehyde + NADH + H+ (R05234, EC 1.1.1.1). Catalysed by alcohol dehydrogenase: fucO; S-(hydroxymethyl)glutathione dehydrogenase / alcohol dehydrogenase: K7B04_18085; acetaldehyde dehydrogenase / alcohol dehydrogenase: adhE; alcohol dehydrogenase, propanol-preferring: adhP; alcohol dehydrogenase: yiaY.
  Fluorene <=> Fluoren-9-ol. Fluorene + Oxygen + NADH + H+ <=> Fluoren-9-ol + NAD+ + H2O (R05422, EC 1.14.12.12, 1.14.12.-). Catalysed by naphthalene 1,2-dioxygenase ferredoxin component: K7B04_17415; naphthalene 1,2-dioxygenase ferredoxin reductase component: K7B04_17400.
  Fluorene <=> (+)-(3S,4R)-cis-3,4-Dihydroxy-3,4-dihydrofluorene. Fluorene + Oxygen + NADH + H+ <=> (+)-(3S,4R)-cis-3,4-Dihydroxy-3,4-dihydrofluorene + NAD+ (R05423, EC 1.14.12.12). Catalysed by naphthalene 1,2-dioxygenase ferredoxin component: K7B04_17415; naphthalene 1,2-dioxygenase ferredoxin reductase component: K7B04_17400.
  Ethylbenzene <=> Styrene. Ethylbenzene <=> Styrene + 2 H+ (R05424, EC 1.14.12.12). Catalysed by naphthalene 1,2-dioxygenase ferredoxin component: K7B04_17415; naphthalene 1,2-dioxygenase ferredoxin reductase component: K7B04_17400.
  Phenylacetaldehyde <=> Phenylacetic acid. Phenylacetaldehyde + NAD+ + H2O <=> Phenylacetic acid + NADH + H+ (R02536, EC 1.2.1.39). Catalysed by phenylacetaldehyde dehydrogenase: K7B04_17060.
  Ethylbenzene <=> (S)-1-Phenylethanol. Ethylbenzene + Oxygen + NADH + H+ <=> (S)-1-Phenylethanol + NAD+ + H2O (R05425, EC 1.14.12.12). Catalysed by naphthalene 1,2-dioxygenase ferredoxin component: K7B04_17415; naphthalene 1,2-dioxygenase ferredoxin reductase component: K7B04_17400.
  Acetophenone <=> 2-Hydroxyacetophenone. 2 Acetophenone + Oxygen <=> 2 2-Hydroxyacetophenone (R05427, EC 1.14.12.12). Catalysed by naphthalene 1,2-dioxygenase ferredoxin component: K7B04_17415; naphthalene 1,2-dioxygenase ferredoxin reductase component: K7B04_17400.
  Benzoylacetyl-CoA <=> Benzoyl-CoA. Benzoylacetyl-CoA + CoA <=> Benzoyl-CoA + Acetyl-CoA (R05506, EC 2.3.1.16). Catalysed by acetyl-CoA acyltransferase: fadA, fadI.
  (S)-1-Phenylethanol <=> Acetophenone. (S)-1-Phenylethanol + Oxygen + NADH + H+ <=> Acetophenone + NAD+ + 2 H2O (R05426, EC 1.14.12.12). Catalysed by naphthalene 1,2-dioxygenase ferredoxin component: K7B04_17415; naphthalene 1,2-dioxygenase ferredoxin reductase component: K7B04_17400.
  3-(2,3-Dihydroxyphenyl)propanoate <=> 2-Hydroxy-6-oxonona-2,4-diene-1,9-dioate. 3-(2,3-Dihydroxyphenyl)propanoate + Oxygen <=> 2-Hydroxy-6-oxonona-2,4-diene-1,9-dioate (R04376, EC 1.13.11.16). Catalysed by 2,3-dihydroxyphenylpropionate 1,2-dioxygenase: mhpB.
  3-(3-Hydroxyphenyl)propanoic acid <=> 3-(2,3-Dihydroxyphenyl)propanoate. 3-(3-Hydroxyphenyl)propanoic acid + Oxygen + NADH + H+ <=> 3-(2,3-Dihydroxyphenyl)propanoate + H2O + NAD+ (R06786, EC 1.14.13.127). Catalysed by 3-(3-hydroxy-phenyl)propionate hydroxylase: K7B04_18225.
  Phenylpropanoate <=> cis-3-(Carboxy-ethyl)-3,5-cyclo-hexadiene-1,2-diol. Phenylpropanoate + Oxygen + NADH + H+ <=> cis-3-(Carboxy-ethyl)-3,5-cyclo-hexadiene-1,2-diol + NAD+ (R06782, EC 1.14.12.19). Catalysed by 3-phenylpropionate/trans-cinnamate dioxygenase ferredoxin reductase component: K7B04_23380; 3-phenylpropionate/trans-cinnamate dioxygenase subunit alpha: K7B04_23360; 3-phenylpropionate/trans-cinnamate dioxygenase subunit beta: K7B04_23365; 3-phenylpropionate/trans-cinnamate dioxygenase ferredoxin component: K7B04_23370.
  cis-3-(Carboxy-ethyl)-3,5-cyclo-hexadiene-1,2-diol <=> 3-(2,3-Dihydroxyphenyl)propanoate. cis-3-(Carboxy-ethyl)-3,5-cyclo-hexadiene-1,2-diol + NAD+ <=> 3-(2,3-Dihydroxyphenyl)propanoate + NADH + H+ (R06784, EC 1.3.1.87). Catalysed by 2,3-dihydroxy-2,3-dihydrophenylpropionate dehydrogenase: hcaB.
  4-Chlorocatechol <=> 3-Chloro-cis,cis-muconate. 4-Chlorocatechol + Oxygen <=> 3-Chloro-cis,cis-muconate (R04258, EC 1.13.11.1). Catalysed by catechol 1,2-dioxygenase: catA.
  cis-2-Chloro-4-carboxymethylenebut-2-en-1,4-olide <=> 2-Chloromaleylacetate. cis-2-Chloro-4-carboxymethylenebut-2-en-1,4-olide + H2O <=> 2-Chloromaleylacetate (R05511, EC 3.1.1.45). Catalysed by carboxymethylenebutenolidase: K7B04_03870.
  trans-4-Carboxymethylenebut-2-en-4-olide <=> 2-Maleylacetate. trans-4-Carboxymethylenebut-2-en-4-olide + H2O <=> 2-Maleylacetate (R06838, EC 3.1.1.45). Catalysed by carboxymethylenebutenolidase: K7B04_03870.
  Urea-1-carboxylate <=> CO2. Urea-1-carboxylate + H2O <=> 2 CO2 + 2 Ammonia (R00005, EC 3.5.1.54). Catalysed by allophanate hydrolase: atzF (K7B04_10490).
  D-Mannonate <=> 2-Dehydro-3-deoxy-D-gluconate. D-Mannonate <=> 2-Dehydro-3-deoxy-D-gluconate + H2O (R05606, EC 4.2.1.8). Catalysed by mannonate dehydratase: uxuA (K7B04_21610); mannonate dehydratase: rspA (K7B04_17825), K7B04_23560.
  2,5-Dichloro-carboxymethylenebut-2-en-4-olide <=> 2,5-Dichloro-4-oxohex-2-enedioate. 2,5-Dichloro-carboxymethylenebut-2-en-4-olide + H2O <=> 2,5-Dichloro-4-oxohex-2-enedioate (R06835, EC 3.1.1.45). Catalysed by carboxymethylenebutenolidase: K7B04_03870.
  1-Methylnaphthalene <=> cis-1,2-Dihydroxy-1,2-dihydro-8-methylnaphthalene. 1-Methylnaphthalene + Oxygen + NADH + H+ <=> cis-1,2-Dihydroxy-1,2-dihydro-8-methylnaphthalene + NAD+ (R06909, EC 1.14.12.12). Catalysed by naphthalene 1,2-dioxygenase ferredoxin component: K7B04_17415; naphthalene 1,2-dioxygenase ferredoxin reductase component: K7B04_17400.
  1-Hydroxymethylnaphthalene <=> 1-Naphthaldehyde. 1-Hydroxymethylnaphthalene + NAD+ <=> 1-Naphthaldehyde + NADH + H+ (R06917, EC 1.1.1.1). Catalysed by alcohol dehydrogenase: fucO; S-(hydroxymethyl)glutathione dehydrogenase / alcohol dehydrogenase: K7B04_18085; acetaldehyde dehydrogenase / alcohol dehydrogenase: adhE; alcohol dehydrogenase, propanol-preferring: adhP; alcohol dehydrogenase: yiaY.
  (2-Naphthyl)methanol <=> 2-Naphthaldehyde. (2-Naphthyl)methanol + NAD+ <=> 2-Naphthaldehyde + NADH + H+ (R06927, EC 1.1.1.1). Catalysed by alcohol dehydrogenase: fucO; S-(hydroxymethyl)glutathione dehydrogenase / alcohol dehydrogenase: K7B04_18085; acetaldehyde dehydrogenase / alcohol dehydrogenase: adhE; alcohol dehydrogenase, propanol-preferring: adhP; alcohol dehydrogenase: yiaY.
  (2-Naphthyl)methanol <=> cis-1,2-Dihydroxy-1,2-dihydro-7-hydroxymethylnaphthalene. (2-Naphthyl)methanol + Oxygen + NADH + H+ <=> cis-1,2-Dihydroxy-1,2-dihydro-7-hydroxymethylnaphthalene + NAD+ (R06930, EC 1.14.12.12). Catalysed by naphthalene 1,2-dioxygenase ferredoxin component: K7B04_17415; naphthalene 1,2-dioxygenase ferredoxin reductase component: K7B04_17400.
  2-Methylnaphthalene <=> cis-1,2-Dihydroxy-1,2-dihydro-7-methylnaphthalene. 2-Methylnaphthalene + Oxygen + NADH + H+ <=> cis-1,2-Dihydroxy-1,2-dihydro-7-methylnaphthalene + NAD+ (R06937, EC 1.14.12.12). Catalysed by naphthalene 1,2-dioxygenase ferredoxin component: K7B04_17415; naphthalene 1,2-dioxygenase ferredoxin reductase component: K7B04_17400.
  2-Phenylacetamide <=> Phenylacetic acid. 2-Phenylacetamide + H2O <=> Phenylacetic acid + Ammonia (R02540, EC 3.5.1.4). Catalysed by amidase: K7B04_19215.
  Anthracene <=> Anthracene-cis-1,2-dihydrodiol. Anthracene + Oxygen + NADH + H+ <=> Anthracene-cis-1,2-dihydrodiol + NAD+ (R07704, EC 1.14.12.12). Catalysed by naphthalene 1,2-dioxygenase ferredoxin component: K7B04_17415; naphthalene 1,2-dioxygenase ferredoxin reductase component: K7B04_17400.
  Nitrobenzene <=> Catechol. Nitrobenzene + Oxygen + NADH + H+ <=> Catechol + Nitrite + NAD+ (R07706, EC 1.14.12.23). Catalysed by naphthalene 1,2-dioxygenase ferredoxin component: K7B04_17415; naphthalene 1,2-dioxygenase ferredoxin reductase component: K7B04_17400.
  Benzamide <=> Benzoate. Benzamide + H2O <=> Benzoate + Ammonia (R05590, EC 3.5.1.4). Catalysed by amidase: K7B04_19215.
  Trinitrotoluene <=> 4-Hydroxylamino-2,6-dinitrotoluene. Trinitrotoluene + 2 NADPH + 2 H+ <=> 4-Hydroxylamino-2,6-dinitrotoluene + 2 NADP+ + H2O (R08014, EC 1.-.-.-). Catalysed by nitroreductase: nfsA (K7B04_13125); nitroreductase / dihydropteridine reductase: nfsB (K7B04_11805); N-ethylmaleimide reductase: K7B04_05860, K7B04_16575.
  Trinitrotoluene <=> 4-Hydroxylamino-2,6-dinitrotoluene. Trinitrotoluene + 2 NADH + 2 H+ <=> 4-Hydroxylamino-2,6-dinitrotoluene + 2 NAD+ + H2O (R08017, EC 1.-.-.-). Catalysed by nitroreductase: nfsA; nitroreductase / dihydropteridine reductase: nfsB; N-ethylmaleimide reductase: K7B04_05860, K7B04_16575.
  Trinitrotoluene <=> 2-Hydroxylamino-4,6-dinitrotoluene. Trinitrotoluene + 2 NADH + 2 H+ <=> 2-Hydroxylamino-4,6-dinitrotoluene + 2 NAD+ + H2O (R08042, EC 1.-.-.-). Catalysed by nitroreductase: nfsA; nitroreductase / dihydropteridine reductase: nfsB; N-ethylmaleimide reductase: K7B04_05860, K7B04_16575.
  Nerol <=> cis-Citral. Nerol + NADP+ <=> cis-Citral + NADPH + H+ (R08083, EC 1.1.1.183). Catalysed by alcohol/geraniol dehydrogenase (NADP+): K7B04_02215.
  3-Fluorocatechol <=> 2-Fluoro-cis,cis-muconate. 3-Fluorocatechol + Oxygen <=> 2-Fluoro-cis,cis-muconate (R08114, EC 1.13.11.1). Catalysed by catechol 1,2-dioxygenase: catA.
  5-Fluoromuconolactone <=> 2-Maleylacetate. 5-Fluoromuconolactone + H2O <=> 2-Maleylacetate + Hydrofluoric acid (R08120, EC 3.1.1.45). Catalysed by carboxymethylenebutenolidase: K7B04_03870.
  4-Fluorocatechol <=> 3-Fluoro-cis,cis-muconate. 4-Fluorocatechol + Oxygen <=> 3-Fluoro-cis,cis-muconate (R08115, EC 1.13.11.1). Catalysed by catechol 1,2-dioxygenase: catA.
  3-Fluoro-cis,cis-muconate <=> 4-Fluoromuconolactone (R08116, EC 5.5.1.1). Catalysed by muconate cycloisomerase: K7B04_19165.
  4-Fluoromuconolactone <=> 2-Maleylacetate. 4-Fluoromuconolactone + H2O <=> 2-Maleylacetate + Hydrofluoric acid (R08121, EC 3.1.1.45). Catalysed by carboxymethylenebutenolidase: K7B04_03870.
  Tetrachlorocatechol <=> Tetrachloro-cis,cis-muconate. Tetrachlorocatechol + Oxygen <=> Tetrachloro-cis,cis-muconate (R09134, EC 1.13.11.1). Catalysed by catechol 1,2-dioxygenase: catA.
  2,3,5-Trichlorodienelactone <=> 2,3,5-Trichloromaleylacetate. 2,3,5-Trichlorodienelactone + H2O <=> 2,3,5-Trichloromaleylacetate (R09136, EC 3.1.1.45). Catalysed by carboxymethylenebutenolidase: K7B04_03870.
  Benzo[a]pyrene <=> Benzo[a]pyrene-cis-9,10-dihydrodiol. Benzo[a]pyrene + Oxygen + NADH + H+ <=> Benzo[a]pyrene-cis-9,10-dihydrodiol + NAD+ (R09159, EC 1.14.12.12). Catalysed by naphthalene 1,2-dioxygenase ferredoxin component: K7B04_17415; naphthalene 1,2-dioxygenase ferredoxin reductase component: K7B04_17400.
  3-Chloro-2-methyldienelactone <=> 3-Chloro-2-methylmaleylacetate. 3-Chloro-2-methyldienelactone + H2O <=> 3-Chloro-2-methylmaleylacetate (R09220, EC 3.1.1.45). Catalysed by carboxymethylenebutenolidase: K7B04_03870.
  2-Chloro-5-methyl-cis-dienelactone <=> 2-Chloro-5-methylmaleylacetate. 2-Chloro-5-methyl-cis-dienelactone + H2O <=> 2-Chloro-5-methylmaleylacetate (R09222, EC 3.1.1.45). Catalysed by carboxymethylenebutenolidase: K7B04_03870.
  2,4-Dinitrotoluene <=> 4-Methyl-5-nitrocatechol. 2,4-Dinitrotoluene + NADH + Oxygen + H+ <=> 4-Methyl-5-nitrocatechol + NAD+ + Nitrite (R09233, EC 1.14.12.24). Catalysed by naphthalene 1,2-dioxygenase ferredoxin component: K7B04_17415; naphthalene 1,2-dioxygenase ferredoxin reductase component: K7B04_17400.
  Gallate <=> 1,2,3-Trihydroxybenzene. Gallate <=> 1,2,3-Trihydroxybenzene + CO2 (R03247, EC 4.1.1.59). Catalysed by gallate decarboxylase subunit C: K7B04_15725.
  Gallate <=> (1E)-4-Oxobut-1-ene-1,2,4-tricarboxylate. Gallate + Oxygen <=> (1E)-4-Oxobut-1-ene-1,2,4-tricarboxylate (R09565, EC 1.13.11.57). Catalysed by gallate dioxygenase: K7B04_17475.
  Methanesulfonic acid <=> Sulfite. Methanesulfonic acid + Reduced FMN + Oxygen <=> FMN + Sulfite + H2O + Formaldehyde (R10206, EC 1.14.14.34, 1.14.14.5). Catalysed by FMN reductase: ssuE (K7B04_13605); alkanesulfonate monooxygenase: K7B04_14015, ssuD (K7B04_15450).
  3,24-Dioxocholest-4-en-26-oyl-CoA <=> 3-Oxochol-4-en-24-oyl-CoA. 3,24-Dioxocholest-4-en-26-oyl-CoA + CoA <=> 3-Oxochol-4-en-24-oyl-CoA + Propanoyl-CoA (R13467, EC 2.3.1.16). Catalysed by acetyl-CoA acyltransferase: fadA, fadI.
  3,22-Dioxochol-4-en-24-oyl-CoA <=> 3-Oxopregnene-20-carboxyl-CoA. 3,22-Dioxochol-4-en-24-oyl-CoA + CoA <=> 3-Oxopregnene-20-carboxyl-CoA + Acetyl-CoA (R13471, EC 2.3.1.16). Catalysed by acetyl-CoA acyltransferase: fadA, fadI.
  3-[(3aS,4S,5R,7aS)-5-Hydroxy-7a-methyl-1-oxooctahydro-1H-inden-4-yl]-3-oxopropanoyl-CoA <=> (3aS,4S,5R,7aS)-5-Hydroxy-7a-methyl-1-oxooctahydro-1H-indene-4-carboxyl-CoA + Acetyl-CoA. 3-[(3aS,4S,5R,7aS)-5-Hydroxy-7a-methyl-1-oxooctahydro-1H-inden-4-yl]-3-oxopropanoyl-CoA + CoA <=> (3aS,4S,5R,7aS)-5-Hydroxy-7a-methyl-1-oxooctahydro-1H-indene-4-carboxyl-CoA + Acetyl-CoA (R13479, EC 2.3.1.16). Catalysed by acetyl-CoA acyltransferase: fadA, fadI.
  9-Carboxy-6-methyl-3,7-dioxononanoyl-CoA <=> 7-Carboxy-4-methyl-5-oxoheptanoyl-CoA. 9-Carboxy-6-methyl-3,7-dioxononanoyl-CoA + CoA <=> 7-Carboxy-4-methyl-5-oxoheptanoyl-CoA + Acetyl-CoA (R13483, EC 2.3.1.16). Catalysed by acetyl-CoA acyltransferase: fadA, fadI.
  Guanidine <=> Carboxyguanidine. ATP + Guanidine + HCO3- <=> ADP + Orthophosphate + Carboxyguanidine (R13626, EC 6.3.4.26). Catalysed by urea/guanidine carboxylase: uca (K7B04_10495), uca (K7B04_17505).

## Other genes on the map
  kduI (K7B04_09520): 5-dehydro-4-deoxy-D-glucuronate isomerase [K01815; EC 5.3.1.17]
  fdx (K7B04_23285): ISC system 2Fe-2S type ferredoxin [K04755]
  K7B04_09565: cupin domain-containing protein [K26933; EC 4.2.99.25]
  K7B04_13945: cytochrome P450 [K27672; EC 1.14.15.40]

This pathway is Microbial metabolism in diverse environments - Kluyvera sp. CRP.
KEGG pathway klu01120

## Modules complete in this genome
  Pentose phosphate pathway (Pentose phosphate cycle) (M00004)
  Pentose phosphate pathway, oxidative phase, glucose-6P => ribulose-5P (M00006)
  Pentose phosphate pathway, non-oxidative phase, fructose-6P => ribose-5P (M00007)
  Entner-Doudoroff pathway, glucose-6P => glyceraldehyde-3P + pyruvate (M00008)
  Assimilatory sulfate reduction, sulfate => H2S (M00176)
  Homoprotocatechuate degradation, homoprotocatechuate => 2-oxohept-3-enedioate (M00533)
  Trans-cinnamate degradation, trans-cinnamate => acetyl-CoA (M00545)
  Ascorbate degradation, ascorbate => D-xylulose-5P (M00550)
  Dissimilatory nitrate reduction, nitrate => ammonia (M00530)
  Catechol ortho-cleavage, catechol => 3-oxoadipate (M00568)
  Galacturonate degradation, bacteria, galacturonate => pyruvate + glyceraldehyde-3P (M00631)
  Phosphate acetyltransferase-acetate kinase pathway, acetyl-CoA => acetate (M00579)
  CAM (Crassulacean acid metabolism), dark (M00168)
  Salicylate degradation, salicylate => gentisate (M00638)
  Phenylacetate degradation, phenylaxetate => acetyl-CoA/succinyl-CoA (M00878)

## Related pathways
  Glycolysis / Gluconeogenesis; Citrate cycle (TCA cycle); Pentose phosphate pathway; Fructose and mannose metabolism; Ascorbate and aldarate metabolism; Purine metabolism; Glycine, serine and threonine metabolism; Lysine biosynthesis; Lysine degradation; Tyrosine metabolism; Phenylalanine metabolism; Chlorocyclohexane and chlorobenzene degradation; Benzoate degradation; Fluorobenzoate degradation; Phosphonate and phosphinate metabolism; Inositol phosphate metabolism; Pyruvate metabolism; Dioxin degradation; Xylene degradation; Toluene degradation; Polycyclic aromatic hydrocarbon degradation; Chloroalkane and chloroalkene degradation; Naphthalene degradation; Aminobenzoate degradation; Glyoxylate and dicarboxylate metabolism; Nitrotoluene degradation; Ethylbenzene degradation; Styrene degradation; Methane metabolism; Carbon fixation by Calvin cycle; Other carbon fixation pathways; Vitamin B6 metabolism; Nicotinate and nicotinamide metabolism; Atrazine degradation; Pinene, camphor and geraniol degradation; Nitrogen metabolism; Sulfur metabolism; Caprolactam degradation
